Membrane Lipid Metabolism in an organism or community that the file does not name
Subsystem of SRR9275250.asm1 (Gibbons-Lab/2021_microbiome_course_data), a genome-scale metabolic model of an organism or community that the file does not name. It holds 5 reactions and 3 genes.
The model file names no subsystems; reactions are grouped by the subsystem or pathway that their identifiers have in BiGG, VMH, KEGG or MetaCyc, so a group may be only a fragment of its pathway.

reaction | equation | compartment | EC | gene rule | PMID
ACACT3r: Acetyl-CoA C-acyltransferase (hexanoyl-CoA) (r) | Acetyl-CoA + Hexanoyl-CoA (n-C6:0CoA) <=> 3-Oxooctanoyl-CoA + CoA | cytosol | 2.3.1.9 | - | -
ACCOAC: Acetyl-CoA carboxylase | Acetyl-CoA + ATP + Bicarbonate => ADP + H+ + Malonyl CoA + Phosphate | cytosol | 6.4.1.2 | k141_28_276 or k141_28_277 or (k141_28_276 and k141_28_277) | -
MCOATA: Malonyl-CoA-ACP transacylase | Acyl carrier protein + Malonyl CoA <=> CoA + Malonyl-[acyl-carrier protein] | cytosol | 2.3.1.-, 2.3.1.0, 2.3.1.39, 2.3.1.85, 2.3.1.86 | k141_28_275 | -
ACOAD6f: Acyl-CoA dehydrogenase (tetradecanoyl-CoA) | FAD + Tetradecanoyl-CoA (n-C14:0CoA) <=> FADH2 + Trans-Tetradec-2-enoyl-CoA | cytosol | 1.3.3.6, 1.3.8.7, 1.3.8.8, 1.3.8.9, 1.3.99.-, 1.3.99.3 | - | -
CTECOAI6: 3-cis-2-trans-enoyl-CoA isomerase | Tetradecenoyl-CoA (n-C14:1CoA) <=> Trans-Tetradec-2-enoyl-CoA | cytosol | 5.3.3.8 | - | -

Genes: k141_28_276, k141_28_277, k141_28_275